# Biotin metabolism - Pandoraea pnomenusa 3kgm
KEGG pathway ppk00780
Organism: Pandoraea pnomenusa 3kgm (Prokaryotes > Bacteria > Betaproteobacteria > Pandoraea)
Genes are placed on KEGG's reference pathway by orthology. The organism may not use every step.
Class: Metabolism > Metabolism of cofactors and vitamins

Pimeloyl-ACP biosynthesis, BioC-BioH pathway, malonyl-ACP => pimeloyl-ACP (module M00572, partly present)
(1) Malonyl-[acyl-carrier protein] => Malonyl-[acp] methyl ester. S-Adenosyl-L-methionine + Malonyl-[acyl-carrier protein] <=> S-Adenosyl-L-homocysteine + Malonyl-[acp] methyl ester (R09543, EC 2.1.1.197). Catalysed by malonyl-CoA O-methyltransferase: U875_26895.
(2) Malonyl-[acp] methyl ester => 3-Ketoglutaryl-[acp] methyl ester. Malonyl-[acp] methyl ester + Malonyl-[acyl-carrier protein] <=> 3-Ketoglutaryl-[acp] methyl ester + CO2 + Acyl-carrier protein (R10115, EC 2.3.1.179). Catalysed by 3-oxoacyl-[acyl-carrier-protein] synthase II: U875_03475.
(3) 3-Ketoglutaryl-[acp] methyl ester => 3-Hydroxyglutaryl-[acp] methyl ester. 3-Ketoglutaryl-[acp] methyl ester + NADPH + H+ <=> 3-Hydroxyglutaryl-[acp] methyl ester + NADP+ (R10116, EC 1.1.1.100). Catalysed by 3-oxoacyl-[acyl-carrier protein] reductase: U875_00930, fabG (U875_03465), U875_03780, U875_04280, U875_04835, U875_05220, U875_08290, fabG (U875_10385), U875_13675, fabG (U875_17440).
(4) 3-Hydroxyglutaryl-[acp] methyl ester => Enoylglutaryl-[acp] methyl ester. 3-Hydroxyglutaryl-[acp] methyl ester <=> Enoylglutaryl-[acp] methyl ester + H2O (R10117, EC 4.2.1.59). Catalysed by 3-hydroxyacyl-[acyl-carrier-protein] dehydratase: fabZ (U875_12990).
(5) Enoylglutaryl-[acp] methyl ester => Glutaryl-[acp] methyl ester. Reaction R10118. No gene is listed for this step.
(6) Glutaryl-[acp] methyl ester => 3-Ketopimeloyl-[acp] methyl ester. Glutaryl-[acp] methyl ester + Malonyl-[acyl-carrier protein] <=> 3-Ketopimeloyl-[acp] methyl ester + CO2 + Acyl-carrier protein (R10119, EC 2.3.1.179). Catalysed by 3-oxoacyl-[acyl-carrier-protein] synthase II: U875_03475.
(7) 3-Ketopimeloyl-[acp] methyl ester => 3-Hydroxypimeloyl-[acp] methyl ester. 3-Ketopimeloyl-[acp] methyl ester + NADPH + H+ <=> 3-Hydroxypimeloyl-[acp] methyl ester + NADP+ (R10120, EC 1.1.1.100). Catalysed by 3-oxoacyl-[acyl-carrier protein] reductase: U875_00930, fabG, U875_03780, U875_04280, U875_04835, U875_05220, U875_08290, U875_13675.
(8) 3-Hydroxypimeloyl-[acp] methyl ester => Enoylpimeloyl-[acp] methyl ester. 3-Hydroxypimeloyl-[acp] methyl ester <=> Enoylpimeloyl-[acp] methyl ester + H2O (R10121, EC 4.2.1.59). Catalysed by 3-hydroxyacyl-[acyl-carrier-protein] dehydratase: fabZ.
(9) Enoylpimeloyl-[acp] methyl ester => Pimeloyl-[acyl-carrier protein] methyl ester. Reaction R10122. No gene is listed for this step.
(10) Pimeloyl-[acyl-carrier protein] methyl ester => Pimeloyl-[acyl-carrier protein]. Reaction R09725. No gene is listed for this step.

Further reactions
* Pimeloyl-[acyl-carrier protein] => 8-Amino-7-oxononanoate. Pimeloyl-[acyl-carrier protein] + L-Alanine <=> 8-Amino-7-oxononanoate + Acyl-carrier protein + CO2 (R10124, EC 2.3.1.47). Catalysed by 8-amino-7-oxononanoate synthase: U875_21660.
* Pimeloyl-CoA => 8-Amino-7-oxononanoate. Pimeloyl-CoA + L-Alanine <=> 8-Amino-7-oxononanoate + CoA + CO2 (R03210, EC 2.3.1.47). Catalysed by 8-amino-7-oxononanoate synthase: U875_21660.
